GCA_003086385 (mjrimon/Sulfolobus-panGEM): reductive glycine pathway of autotrophic CO2 fixation
Organism: an organism or community that the file does not name
3 reactions and 1 gene.
The model file names no subsystems; reactions are grouped by the subsystem or pathway that their identifiers have in BiGG, VMH, KEGG or MetaCyc, so a group may be only a fragment of its pathway.

reaction | equation | compartment | EC | gene rule | PMID
rxn00175_c0: Acetate:CoA ligase (AMP-forming) | ATP + CoA + Acetate -> H+ + PPi + AMP + Acetyl-CoA | cytosol | 6.2.1.1 | gp_WP_062421136_1 | -
rxn00226_c0: ATP:acetate adenylyltransferase | ATP + Acetate -> PPi + Acetyl adenylate | cytosol | 6.2.1.1 | gp_WP_062421136_1 | -
rxn00176_c0: acetyl adenylate:CoA acetyltransferase | CoA + Acetyl adenylate -> H+ + AMP + Acetyl-CoA | cytosol | 6.2.1.1 | gp_WP_062421136_1 | -